adenosylcobinamide-GDP biosynthesis from cobyrinate a,c-diamide in an organism or community that the file does not name
Subsystem of B_wexlerae (DriesClose/Validation-PaRMMoSaHN), a genome-scale metabolic model of an organism or community that the file does not name. It holds 3 reactions and 2 genes.

- 4 H2O + 4 ATP + 4 L-Glutamine + Adenosyl cobyrinate diamide => 4 Phosphate + 4 H+ + 4 ADP + 4 L-Glutamate + Adenosylcobyric acid in the cytosol. adenosylcobyric acid synthase (glutamine-hydrolysing) (EC 6.3.5.10), encoded by KMAKEL_14735.
- ATP + Adenosylcobyric acid + (R)-1-Aminopropan-2-yl phosphate => Phosphate + H+ + ADP + Adenosyl cobinamide phosphate in the cytosol. adenosylcobyric acid:(R)-1-aminopropan-2-yl phosphate ligase (EC 6.3.1.10), encoded by KMAKEL_00715. KEGG R06529; MetaNetX MNXR95439.
- ATP + Adenosylcobyric acid + 1-Aminopropan-2-ol => Phosphate + H+ + ADP + Adenosyl cobinamide in the cytosol. adenosylcobyric acid:(R)-1-aminopropan-2-ol ligase (ADP-forming) (EC 6.3.1.10), encoded by KMAKEL_00715. KEGG R07302; MetaNetX MNXR95438.

Genes: KMAKEL_14735, KMAKEL_00715